867914.5 (emmamglass/PATHGENN): Ubiquinone and other terpenoid-quinone biosynthesis
Organism: Staphylococcus aureus LAC
22 reactions and 20 genes.
The model file names no subsystems; reactions are grouped by the subsystem or pathway that their identifiers have in BiGG, VMH, KEGG or MetaCyc, so a group may be only a fragment of its pathway.
Identifiers like cyn:Cyan7425_3207 are KEGG genes, often of other species, which seem to stand in for this genome's matching genes.

1. RXN-2562 (rxn23800_c), EC 2.1.1.95
   delta-Tocopherol + S-Adenosyl-L-methionine -> beta-Tocopherol + S-Adenosyl-homocysteine + H+  (cytosol)
   Genes: cyn:Cyan7425_3207

2. R08774 (rxn15783_c), EC 2.1.1.201
   2-Polyprenyl-6-methoxy-1,4-benzoquinone + S-Adenosyl-L-methionine <-> 2-Polyprenyl-3-methyl-6-methoxy-1,4-benzoquinone + S-Adenosyl-homocysteine + H+  (cytosol)
   Genes: sau:SA1303

3. S-Adenosyl-L-Methione:Demethylmenaquinone Methyltransferase (rxn06831_c), EC 2.1.1.163
   2dmmq7 + S-Adenosyl-L-methionine <-> S-Adenosyl-homocysteine + H+ + mql7  (cytosol)
   Genes: sau:SA1303

4. S-adenosyl-L-methione:demethylmenaquinol methyltransferase (rxn16584_c), EC 2.1.1.163
   Demethylmenaquinol + S-Adenosyl-L-methionine <-> S-Adenosyl-homocysteine + H+ + Menaquinol  (cytosol)
   Genes: sau:SA1303

5. R05614 (rxn32357_c), EC 2.1.1.64
   2-Octaprenyl-3-methyl-5-hydroxy-6-methoxy-1,4-benzoquinone + S-Adenosyl-L-methionine <-> Ubiquinone-8 + S-Adenosyl-homocysteine + 3 H+  (cytosol)
   Genes: span:AWL63_07680

6. S-Adenosyl-L-Methionine:3-(All-Trans-Octaprenyl)Benzene-1,2-Diol 2-O-Methyltransferase (rxn03395_c), EC 2.1.1.222
   2-Octaprenyl-6-hydroxyphenol + S-Adenosyl-L-methionine <-> 2-Octaprenyl-6-methoxyphenol + S-Adenosyl-homocysteine + H+  (cytosol)
   Genes: span:AWL63_07680

7. S-Adenosyl-L-Methionine:3-Polyprenylcatechol 1-O-Methyltransferase; (rxn33220_c), EC 2.1.1.-, 2.1.1.222
   3-Polyprenylcatechol + S-Adenosyl-L-methionine <-> 2-Polyprenyl-6-methoxyphenol + S-Adenosyl-homocysteine + H+  (cytosol)
   Genes: span:AWL63_07680

8. R08781 (rxn15785_c), EC 2.1.1.114, 2.1.1.64
   2-Polyprenyl-3-methyl-5-hydroxy-6-methoxy-1,4-benzoquinone + S-Adenosyl-L-methionine <-> S-Adenosyl-homocysteine + Q  (cytosol)
   Genes: span:AWL63_07680

9. Nadh:Menaquinone Oxidoreductase (rxn11156_c), EC 1.6.5.2
   NADH + H+ + mql7 <-> NAD + Menaquinol  (cytosol)
   Genes: bmyo:BG05_2706 or pdh:B9T62_06150 or mii:BTJ40_11310 or swa:A284_10550

10. S-adenosyl-L-methionine:gamma-tocopherol 5-O-methyltransferase (rxn27334_c), EC 2.1.1.95
   gamma-Tocopherol + S-Adenosyl-L-methionine -> Vitamin E + S-Adenosyl-homocysteine + H+  (cytosol)
   Genes: cyn:Cyan7425_3207

11. Tyrosine Transaminase (rxn37937_c), EC 2.6.1.1, 2.6.1.5, 2.6.1.57
   L-Tyrosine + 2-Oxoglutarate <-> L-Glutamate + p-hydroxyphenylpyruvate  (cytosol)
   Genes: sau:SA0679 or tphg:FUT81_09625 or mdv:C5Q96_00430 or sac:SACOL2701

12. rxn03397_c, EC 2.1.1.201
   2-Octaprenyl-6-methoxy-1,4-benzoquinone + S-Adenosyl-L-methionine -> 2-Octaprenyl-3-methyl-6-methoxy-1,4-benzoquinone + S-Adenosyl-homocysteine + H+  (cytosol)
   Genes: sau:SA1303

13. Menf (rxn19940_c), EC 5.4.4.2, 5.4.99.6
   Chorismate <-> Isochorismate  (cytosol)
   Genes: sax:USA300HOU_0990

14. Sephchc Synthase (rxn17648_c), EC 2.2.1.9
   2-Oxoglutarate + H+ + Isochorismate -> CO2 + 2-Succinyl-5-enolpyruvyl-6-hydroxy-3-cyclohexene-1-carboxylate  (cytosol)
   Genes: sac:SACOL1052

15. 5-Enolpyruvoyl-6-Hydroxy-2-Succinylcyclohex-3-Ene-1-Carboxylate Pyruvate-Lyase [(1R,6R)-6-Hydroxy-2-Succinylcyclohexa-2,4-Diene-1-Carboxylate-Forming] (rxn25492_c), EC 4.2.99.20
   2-Succinyl-5-enolpyruvyl-6-hydroxy-3-cyclohexene-1-carboxylate -> Pyruvate + SHCHC  (cytosol)
   Genes: sac:SACOL1053

16. (1R,6R)-6-hydroxy-2-succinylcyclohexa-2,4-diene-1-carboxylate hydrolyase (2-succinylbenzoate-forming) (rxn20471_c), EC 4.2.1.113
   SHCHC -> H2O + Succinylbenzoate  (cytosol)
   Genes: sac:SACOL1843

17. O-Succinylbenzoate:CoA ligase (AMP-forming) (rxn02831_c), EC 6.2.1.26
   Succinylbenzoate + ATP + CoA -> Succinylbenzoyl-CoA + PPi + AMP + H+  (cytosol)
   Genes: sac:SACOL1844

18. Naphthoate Synthase (rxn32673_c), EC 4.1.3.36
   H+ + Succinylbenzoyl-CoA <-> H2O + 1,4-Dihydroxy-2-naphthoyl-CoA  (cytosol)
   Genes: sar:SAR1019

19. 1,4-dihydroxy-2-naphthoyl-CoA hydrolase (rxn25494_c), EC 3.1.2.28
   1,4-Dihydroxy-2-naphthoyl-CoA + H2O -> 1-4-Dihydroxy-2-naphthoate + CoA + H+  (cytosol)
   Genes: sdp:NCTC12225_02125

20. rxn04673 (rxn04673_c), EC 2.5.1.-
   Phytyl diphosphate + 1-4-Dihydroxy-2-naphthoate -> Demethylphylloquinone + CO2 + PPi + 2 H+  (cytosol)
   Genes: sau:SA0894

21. rxn04674 (rxn04674_c), EC 2.1.1.163
   Demethylphylloquinone + S-Adenosyl-L-methionine -> Vitamin K1 + S-Adenosyl-homocysteine + H+  (cytosol)
   Genes: sau:SA1303

22. 4-Hydroxybenzoyl-CoA hydrolase (rxn00965_c), EC 3.1.2.23
   4-Hydroxybenzoyl-CoA + H2O -> 4-Hydroxybenzoate + CoA + H+  (cytosol)
   Genes: ppud:DW66_4438